Biosynthesis of amino acids - Phycisphaera mikurensis
KEGG pathway phm01230
Organism: Phycisphaera mikurensis (Prokaryotes > Bacteria > Planctomycetota > Phycisphaera)
Projected from a reference pathway through KEGG orthologs, so not all of it need apply to this organism.
Class: Pathway map

## Valine/isoleucine biosynthesis, pyruvate => valine / 2-oxobutanoate => isoleucine (module M00019, complete in this genome)
1. Pyruvate => (S)-2-Acetolactate. (S)-2-Acetolactate + CO2 <=> 2 Pyruvate (R00226, EC 2.2.1.6). Catalysed by acetolactate synthase I/II/III large subunit: ilvB (PSMK_18950); acetolactate synthase I/III small subunit: ilvN (PSMK_22900).
2. (S)-2-Acetolactate <=> 3-Hydroxy-3-methyl-2-oxobutanoic acid (R05071, EC 1.1.1.86). Catalysed by ketol-acid reductoisomerase: ilvC (PSMK_19520).
3. 3-Hydroxy-3-methyl-2-oxobutanoic acid => (R)-2,3-Dihydroxy-3-methylbutanoate. (R)-2,3-Dihydroxy-3-methylbutanoate + NADP+ <=> 3-Hydroxy-3-methyl-2-oxobutanoic acid + NADPH + H+ (R04440, EC 1.1.1.86). Catalysed by ketol-acid reductoisomerase: ilvC.
* Alternative to steps 2-3: (S)-2-Acetolactate => (R)-2,3-Dihydroxy-3-methylbutanoate. (R)-2,3-Dihydroxy-3-methylbutanoate + NADP+ <=> (S)-2-Acetolactate + NADPH + H+ (R04439, EC 1.1.1.86). Catalysed by ketol-acid reductoisomerase: ilvC.
4. (R)-2,3-Dihydroxy-3-methylbutanoate => 3-Methyl-2-oxobutanoic acid. (R)-2,3-Dihydroxy-3-methylbutanoate <=> 3-Methyl-2-oxobutanoic acid + H2O (R04441, EC 4.2.1.9). Catalysed by dihydroxy-acid dehydratase: ilvD (PSMK_22000).
5. 3-Methyl-2-oxobutanoic acid <=> L-Valine. L-Valine + 2-Oxoglutarate <=> 3-Methyl-2-oxobutanoic acid + L-Glutamate (R01214, EC 2.6.1.42). Catalysed by branched-chain amino acid aminotransferase: PSMK_19370, ilvE (PSMK_21370).
6. New starting compound: 2-Oxobutanoate => (S)-2-Aceto-2-hydroxybutanoate. Pyruvate + 2-Oxobutanoate <=> (S)-2-Aceto-2-hydroxybutanoate + CO2 (R08648, EC 2.2.1.6). Catalysed by acetolactate synthase I/II/III large subunit: ilvB; acetolactate synthase I/III small subunit: ilvN.
7. (S)-2-Aceto-2-hydroxybutanoate <=> (R)-3-Hydroxy-3-methyl-2-oxopentanoate (R05069, EC 1.1.1.86). Catalysed by ketol-acid reductoisomerase: ilvC.
8. (R)-3-Hydroxy-3-methyl-2-oxopentanoate => (R)-2,3-Dihydroxy-3-methylpentanoate. (R)-2,3-Dihydroxy-3-methylpentanoate + NADP+ <=> (R)-3-Hydroxy-3-methyl-2-oxopentanoate + NADPH + H+ (R05068, EC 1.1.1.86). Catalysed by ketol-acid reductoisomerase: ilvC.
9. (R)-2,3-Dihydroxy-3-methylpentanoate => (S)-3-Methyl-2-oxopentanoic acid. (R)-2,3-Dihydroxy-3-methylpentanoate <=> (S)-3-Methyl-2-oxopentanoic acid + H2O (R05070, EC 4.2.1.9). Catalysed by dihydroxy-acid dehydratase: ilvD.
10. (S)-3-Methyl-2-oxopentanoic acid <=> L-Isoleucine. L-Isoleucine + 2-Oxoglutarate <=> (S)-3-Methyl-2-oxopentanoic acid + L-Glutamate (R02199, EC 2.6.1.42). Catalysed by branched-chain amino acid aminotransferase: PSMK_19370, ilvE.

## Lysine biosynthesis, DAP aminotransferase pathway, aspartate => lysine (module M00527, complete in this genome)
1. L-Aspartate => 4-Phospho-L-aspartate. ATP + L-Aspartate <=> ADP + 4-Phospho-L-aspartate (R00480, EC 2.7.2.4). Catalysed by aspartate kinase: lysC (PSMK_30360).
2. 4-Phospho-L-aspartate => L-Aspartate 4-semialdehyde. L-Aspartate 4-semialdehyde + Orthophosphate + NADP+ <=> 4-Phospho-L-aspartate + NADPH + H+ (R02291, EC 1.2.1.11). Catalysed by aspartate-semialdehyde dehydrogenase: asd (PSMK_03900).
3. L-Aspartate 4-semialdehyde => (2S,4S)-4-Hydroxy-2,3,4,5-tetrahydrodipicolinate. L-Aspartate 4-semialdehyde + Pyruvate <=> (2S,4S)-4-Hydroxy-2,3,4,5-tetrahydrodipicolinate + H2O (R10147, EC 4.3.3.7). Catalysed by 4-hydroxy-tetrahydrodipicolinate synthase: dapA (PSMK_07280).
4. (2S,4S)-4-Hydroxy-2,3,4,5-tetrahydrodipicolinate => 2,3,4,5-Tetrahydrodipicolinate. 2,3,4,5-Tetrahydrodipicolinate + NAD+ + H2O <=> (2S,4S)-4-Hydroxy-2,3,4,5-tetrahydrodipicolinate + NADH + H+ (R04198, EC 1.17.1.8). Catalysed by 4-hydroxy-tetrahydrodipicolinate reductase: dapB (PSMK_01500). Alternatively: 2,3,4,5-Tetrahydrodipicolinate + NADP+ + H2O <=> (2S,4S)-4-Hydroxy-2,3,4,5-tetrahydrodipicolinate + NADPH + H+ (R04199, EC 1.17.1.8). Catalysed by 4-hydroxy-tetrahydrodipicolinate reductase: dapB.
5. 2,3,4,5-Tetrahydrodipicolinate => LL-2,6-Diaminoheptanedioate. LL-2,6-Diaminoheptanedioate + 2-Oxoglutarate <=> 2,3,4,5-Tetrahydrodipicolinate + L-Glutamate + H2O (R07613, EC 2.6.1.83). Catalysed by LL-diaminopimelate aminotransferase: dapL (PSMK_11600).
6. LL-2,6-Diaminoheptanedioate <=> meso-2,6-Diaminoheptanedioate (R02735, EC 5.1.1.7). Catalysed by diaminopimelate epimerase: dapF (PSMK_30790).
7. meso-2,6-Diaminoheptanedioate => L-Lysine. meso-2,6-Diaminoheptanedioate <=> L-Lysine + CO2 (R00451, EC 4.1.1.20). Catalysed by diaminopimelate decarboxylase: lysA (PSMK_23100).

## Shikimate pathway, phosphoenolpyruvate + erythrose-4P => chorismate (module M00022, complete in this genome)
1. Phosphoenolpyruvate + D-Erythrose 4-phosphate => 2-Dehydro-3-deoxy-D-arabino-heptonate 7-phosphate. Phosphoenolpyruvate + D-Erythrose 4-phosphate + H2O <=> 2-Dehydro-3-deoxy-D-arabino-heptonate 7-phosphate + Orthophosphate (R01826, EC 2.5.1.54). Catalysed by 3-deoxy-7-phosphoheptulonate synthase: aroF (PSMK_04220); 3-deoxy-7-phosphoheptulonate synthase: aroF (PSMK_02440).
2. 2-Dehydro-3-deoxy-D-arabino-heptonate 7-phosphate => 3-Dehydroquinate. 2-Dehydro-3-deoxy-D-arabino-heptonate 7-phosphate <=> 3-Dehydroquinate + Orthophosphate (R03083, EC 4.2.3.4). Catalysed by 3-dehydroquinate synthase: PSMK_19120, aroB (PSMK_26420).
3. 3-Dehydroquinate => 3-Dehydroshikimate. 3-Dehydroquinate <=> 3-Dehydroshikimate + H2O (R03084, EC 4.2.1.10). Catalysed by 3-dehydroquinate dehydratase / shikimate dehydrogenase: aroD_aroE (PSMK_05510).
4. 3-Dehydroshikimate => Shikimate. Shikimate + NADP+ <=> 3-Dehydroshikimate + NADPH + H+ (R02413, EC 1.1.1.25). Catalysed by 3-dehydroquinate dehydratase / shikimate dehydrogenase: aroD_aroE.
5. Shikimate => Shikimate 3-phosphate. ATP + Shikimate <=> ADP + Shikimate 3-phosphate (R02412, EC 2.7.1.71). Catalysed by shikimate kinase: aroK (PSMK_14240).
6. Shikimate 3-phosphate => 5-O-(1-Carboxyvinyl)-3-phosphoshikimate. Phosphoenolpyruvate + Shikimate 3-phosphate <=> Orthophosphate + 5-O-(1-Carboxyvinyl)-3-phosphoshikimate (R03460, EC 2.5.1.19). Catalysed by 3-phosphoshikimate 1-carboxyvinyltransferase: aroA (PSMK_13920).
7. 5-O-(1-Carboxyvinyl)-3-phosphoshikimate => Chorismate. 5-O-(1-Carboxyvinyl)-3-phosphoshikimate <=> Chorismate + Orthophosphate (R01714, EC 4.2.3.5). Catalysed by chorismate synthase: aroC (PSMK_07440).

## Glycolysis, core module involving three-carbon compounds (module M00002, complete in this genome)
1. Glycerone phosphate <=> D-Glyceraldehyde 3-phosphate. D-Glyceraldehyde 3-phosphate <=> Glycerone phosphate (R01015, EC 5.3.1.1). Catalysed by triosephosphate isomerase (TIM): tpiA (PSMK_05150).
2. D-Glyceraldehyde 3-phosphate <=> 3-Phospho-D-glyceroyl phosphate. D-Glyceraldehyde 3-phosphate + Orthophosphate + NAD+ <=> 3-Phospho-D-glyceroyl phosphate + NADH + H+ (R01061, EC 1.2.1.12). Catalysed by glyceraldehyde 3-phosphate dehydrogenase (phosphorylating): gap (PSMK_19230).
3. 3-Phospho-D-glyceroyl phosphate <=> 3-Phospho-D-glycerate. ATP + 3-Phospho-D-glycerate <=> ADP + 3-Phospho-D-glyceroyl phosphate (R01512, EC 2.7.2.3). Catalysed by phosphoglycerate kinase: pgk (PSMK_12530).
4. 3-Phospho-D-glycerate <=> 2-Phospho-D-glycerate. 2-Phospho-D-glycerate <=> 3-Phospho-D-glycerate (R01518, EC 5.4.2.12). Catalysed by 2,3-bisphosphoglycerate-independent phosphoglycerate mutase: gpmI (PSMK_15050); 2,3-bisphosphoglycerate-independent phosphoglycerate mutase: PSMK_13610.
5. 2-Phospho-D-glycerate <=> Phosphoenolpyruvate. 2-Phospho-D-glycerate <=> Phosphoenolpyruvate + H2O (R00658, EC 4.2.1.11). Catalysed by enolase 1/2/3: eno (PSMK_22990).
6. Phosphoenolpyruvate => Pyruvate. ATP + Pyruvate <=> ADP + Phosphoenolpyruvate (R00200, EC 2.7.1.40). Catalysed by pyruvate kinase: pyk (PSMK_25520).

## Pentose phosphate pathway, non-oxidative phase, fructose-6P => ribose-5P (module M00007, complete in this genome)
1. D-Fructose 6-phosphate + D-Glyceraldehyde 3-phosphate <=> D-Erythrose 4-phosphate + D-Xylulose 5-phosphate (R01067, EC 2.2.1.1). Catalysed by transketolase: tkt (PSMK_18920).
2. D-Erythrose 4-phosphate + D-Fructose 6-phosphate <=> Sedoheptulose 7-phosphate + D-Glyceraldehyde 3-phosphate. Sedoheptulose 7-phosphate + D-Glyceraldehyde 3-phosphate <=> D-Erythrose 4-phosphate + D-Fructose 6-phosphate (R08575, EC 2.2.1.2). Catalysed by transaldolase: tal (PSMK_20460).
3. Sedoheptulose 7-phosphate + D-Glyceraldehyde 3-phosphate <=> D-Ribose 5-phosphate + D-Xylulose 5-phosphate (R01641, EC 2.2.1.1). Catalysed by transketolase: tkt.
4. D-Xylulose 5-phosphate <=> D-Ribulose 5-phosphate. D-Ribulose 5-phosphate <=> D-Xylulose 5-phosphate (R01529, EC 5.1.3.1). Catalysed by ribulose-phosphate 3-epimerase: rpe (PSMK_28270).
5. D-Ribulose 5-phosphate <=> D-Ribose 5-phosphate. D-Ribose 5-phosphate <=> D-Ribulose 5-phosphate (R01056, EC 5.3.1.6). Catalysed by ribose 5-phosphate isomerase B: rpiB (PSMK_22910), rpiB (PSMK_26510).

## Citrate cycle, first carbon oxidation, oxaloacetate => 2-oxoglutarate (module M00010, complete in this genome)
1. Oxaloacetate + Acetyl-CoA => Citrate. Citrate + CoA <=> Acetyl-CoA + H2O + Oxaloacetate (R00351, EC 2.3.3.1). Catalysed by citrate synthase: gltA (PSMK_08260).
2. Citrate => Isocitrate. Citrate <=> cis-Aconitate + H2O (R01325, EC 4.2.1.3). Catalysed by aconitate hydratase: acnA (PSMK_18670). Then: Isocitrate <=> cis-Aconitate + H2O (R01900, EC 4.2.1.3). Catalysed by aconitate hydratase: acnA. Alternatively: Citrate <=> Isocitrate (R01324, EC 4.2.1.3). Catalysed by aconitate hydratase: acnA.
3. Isocitrate => 2-Oxoglutarate. Isocitrate + NADP+ <=> Oxalosuccinate + NADPH + H+ (R01899, EC 1.1.1.42). Catalysed by isocitrate dehydrogenase: icd (PSMK_13790), icd (PSMK_31520). Then: Oxalosuccinate <=> 2-Oxoglutarate + CO2 (R00268, EC 1.1.1.42). Catalysed by isocitrate dehydrogenase: icd. Alternatively: Isocitrate + NADP+ <=> 2-Oxoglutarate + CO2 + NADPH + H+ (R00267, EC 1.1.1.42). Catalysed by isocitrate dehydrogenase: icd.

## Proline biosynthesis, glutamate => proline (module M00015, complete in this genome)
1. L-Glutamate => L-Glutamyl 5-phosphate. ATP + L-Glutamate <=> ADP + L-Glutamyl 5-phosphate (R00239, EC 2.7.2.11). Catalysed by glutamate 5-kinase: proB (PSMK_14950).
2. L-Glutamyl 5-phosphate => L-Glutamate 5-semialdehyde. L-Glutamate 5-semialdehyde + Orthophosphate + NADP+ <=> L-Glutamyl 5-phosphate + NADPH + H+ (R03313, EC 1.2.1.41). Catalysed by glutamate-5-semialdehyde dehydrogenase: proA (PSMK_18520).
3. L-Glutamate 5-semialdehyde => (S)-1-Pyrroline-5-carboxylate. L-Glutamate 5-semialdehyde <=> (S)-1-Pyrroline-5-carboxylate + H2O (R03314). Non-enzymatic.
4. (S)-1-Pyrroline-5-carboxylate => L-Proline. L-Proline + NADP+ <=> (S)-1-Pyrroline-5-carboxylate + NADPH + H+ (R01251, EC 1.5.1.2). Catalysed by pyrroline-5-carboxylate reductase: proC (PSMK_15120).

## Arginine biosynthesis, ornithine => arginine (module M00844, complete in this genome)
1. Carbamoyl phosphate + L-Ornithine => L-Citrulline. Carbamoyl phosphate + L-Ornithine <=> Orthophosphate + L-Citrulline (R01398, EC 2.1.3.3). Catalysed by ornithine carbamoyltransferase: argF (PSMK_18190).
2. L-Citrulline + L-Aspartate => N-(L-Arginino)succinate. ATP + L-Citrulline + L-Aspartate <=> AMP + Diphosphate + N-(L-Arginino)succinate (R01954, EC 6.3.4.5). Catalysed by argininosuccinate synthase: argG (PSMK_17560).
3. N-(L-Arginino)succinate => L-Arginine + Fumarate. N-(L-Arginino)succinate <=> Fumarate + L-Arginine (R01086, EC 4.3.2.1). Catalysed by argininosuccinate lyase: argH (PSMK_17240).

## Cysteine biosynthesis, serine => cysteine (module M00021, complete in this genome)
1. L-Serine => O-Acetyl-L-serine. L-Serine + Acetyl-CoA <=> O-Acetyl-L-serine + CoA (R00586, EC 2.3.1.30). Catalysed by serine O-acetyltransferase: PSMK_04010, cysE (PSMK_17640).
2. O-Acetyl-L-serine + Hydrogen sulfide => L-Cysteine. O-Acetyl-L-serine + Hydrogen sulfide <=> L-Cysteine + Acetate (R00897, EC 2.5.1.47). Catalysed by cysteine synthase: cysK (PSMK_02150).

## Tryptophan biosynthesis, chorismate => tryptophan (module M00023, partly present)
1. Chorismate => Anthranilate. Chorismate + Ammonia <=> Anthranilate + Pyruvate + H2O (R00985, EC 4.1.3.27). Catalysed by anthranilate synthase component I: trpE (PSMK_02840). Alternatively: Chorismate + L-Glutamine <=> Anthranilate + Pyruvate + L-Glutamate (R00986, EC 4.1.3.27). Catalysed by anthranilate synthase component I: trpE.
2. Anthranilate => N-(5-Phospho-D-ribosyl)anthranilate. N-(5-Phospho-D-ribosyl)anthranilate + Diphosphate <=> Anthranilate + 5-Phospho-alpha-D-ribose 1-diphosphate (R01073, EC 2.4.2.18). Catalysed by anthranilate phosphoribosyltransferase: trpD (PSMK_10650).
3. N-(5-Phospho-D-ribosyl)anthranilate <=> 1-(2-Carboxyphenylamino)-1-deoxy-D-ribulose 5-phosphate (R03509, EC 5.3.1.24). Catalysed by phosphoribosylanthranilate isomerase: trpF (PSMK_16810).
4. 1-(2-Carboxyphenylamino)-1-deoxy-D-ribulose 5-phosphate => Indoleglycerol phosphate. 1-(2-Carboxyphenylamino)-1-deoxy-D-ribulose 5-phosphate <=> Indoleglycerol phosphate + CO2 + H2O (R03508, EC 4.1.1.48). Catalysed by indole-3-glycerol phosphate synthase: trpC (PSMK_15840).
5. Indoleglycerol phosphate => L-Tryptophan. L-Serine + Indoleglycerol phosphate <=> L-Tryptophan + D-Glyceraldehyde 3-phosphate + H2O (R02722, EC 4.2.1.20). Catalysed by tryptophan synthase alpha chain: trpA (PSMK_15810); tryptophan synthase beta chain: trpB (PSMK_24640).

## Histidine biosynthesis, PRPP => histidine (module M00026, partly present)
1. 5-Phospho-alpha-D-ribose 1-diphosphate => 1-(5-Phospho-D-ribosyl)-ATP. 1-(5-Phospho-D-ribosyl)-ATP + Diphosphate <=> ATP + 5-Phospho-alpha-D-ribose 1-diphosphate (R01071, EC 2.4.2.17). Catalysed by ATP phosphoribosyltransferase: hisG (PSMK_13910).
2. 1-(5-Phospho-D-ribosyl)-ATP => Phosphoribosyl-AMP. Reaction R04035. No gene is listed for this step.
3. Phosphoribosyl-AMP => 5-(5-Phospho-D-ribosylaminoformimino)-1-(5-phosphoribosyl)-imidazole-4-carboxamide. Phosphoribosyl-AMP + H2O <=> 5-(5-Phospho-D-ribosylaminoformimino)-1-(5-phosphoribosyl)-imidazole-4-carboxamide (R04037, EC 3.5.4.19). Catalysed by phosphoribosyl-AMP cyclohydrolase: hisI (PSMK_29970).
4. 5-(5-Phospho-D-ribosylaminoformimino)-1-(5-phosphoribosyl)-imidazole-4-carboxamide <=> N-(5'-Phospho-D-1'-ribulosylformimino)-5-amino-1-(5''-phospho-D-ribosyl)-4-imidazolecarboxamide (R04640, EC 5.3.1.16). Catalysed by phosphoribosylformimino-5-aminoimidazole carboxamide ribotide isomerase: hisA (PSMK_23990).
5. N-(5'-Phospho-D-1'-ribulosylformimino)-5-amino-1-(5''-phospho-D-ribosyl)-4-imidazolecarboxamide => D-erythro-1-(Imidazol-4-yl)glycerol 3-phosphate. N-(5'-Phospho-D-1'-ribulosylformimino)-5-amino-1-(5''-phospho-D-ribosyl)-4-imidazolecarboxamide + L-Glutamine <=> D-erythro-1-(Imidazol-4-yl)glycerol 3-phosphate + 1-(5'-Phosphoribosyl)-5-amino-4-imidazolecarboxamide + L-Glutamate (R04558, EC 4.3.2.10). Catalysed by imidazole glycerol-phosphate synthase subunit HisF: hisF (PSMK_26380); imidazole glycerol-phosphate synthase subunit HisH: hisH (PSMK_15970).
6. D-erythro-1-(Imidazol-4-yl)glycerol 3-phosphate => 3-(Imidazol-4-yl)-2-oxopropyl phosphate. D-erythro-1-(Imidazol-4-yl)glycerol 3-phosphate <=> 3-(Imidazol-4-yl)-2-oxopropyl phosphate + H2O (R03457, EC 4.2.1.19). Catalysed by imidazoleglycerol-phosphate dehydratase: hisB (PSMK_22170).
7. 3-(Imidazol-4-yl)-2-oxopropyl phosphate => L-Histidinol phosphate. L-Histidinol phosphate + 2-Oxoglutarate <=> 3-(Imidazol-4-yl)-2-oxopropyl phosphate + L-Glutamate (R03243, EC 2.6.1.9). Catalysed by histidinol-phosphate aminotransferase: hisC (PSMK_22180).
8. L-Histidinol phosphate => L-Histidinol. Reaction R03013. No gene is listed for this step.
9. L-Histidinol => L-Histidinal. L-Histidinol + NAD+ <=> L-Histidinal + NADH + H+ (R03012, EC 1.1.1.23). Catalysed by histidinol dehydrogenase: hisD (PSMK_21440).
10. L-Histidinal => L-Histidine. L-Histidinal + H2O + NAD+ <=> L-Histidine + NADH + H+ (R01163, EC 1.1.1.23). Catalysed by histidinol dehydrogenase: hisD.

## Methionine biosynthesis, aspartate => homoserine => methionine (module M00017, partly present)
1. L-Aspartate => 4-Phospho-L-aspartate. Reaction R00480 (lysC), as in step 1 of module M00527.
2. 4-Phospho-L-aspartate => L-Aspartate 4-semialdehyde. Reaction R02291 (asd), as in step 2 of module M00527.
3. L-Aspartate 4-semialdehyde => L-Homoserine. L-Homoserine + NAD+ <=> L-Aspartate 4-semialdehyde + NADH + H+ (R01773, EC 1.1.1.3). Catalysed by homoserine dehydrogenase: hom (PSMK_12590). Alternatively: L-Homoserine + NADP+ <=> L-Aspartate 4-semialdehyde + NADPH + H+ (R01775, EC 1.1.1.3). Catalysed by homoserine dehydrogenase: hom.
4. L-Homoserine => O-Succinyl-L-homoserine. Succinyl-CoA + L-Homoserine <=> CoA + O-Succinyl-L-homoserine (R01777, EC 2.3.1.46). Catalysed by homoserine O-acetyltransferase/O-succinyltransferase: metX (PSMK_24690).
5. O-Succinyl-L-homoserine => L-Cystathionine. Reaction R03260. No gene is listed for this step.
6. From the product of step 3: L-Homoserine => O-Phospho-L-homoserine. Reaction R01771. No gene is listed for this step.
7. O-Phospho-L-homoserine => L-Cystathionine. Reaction R13363. No gene is listed for this step.
8. L-Cystathionine => L-Homocysteine. Reaction R01286. No gene is listed for this step.
9. L-Homocysteine => L-Methionine. 5-Methyltetrahydrofolate + L-Homocysteine <=> Tetrahydrofolate + L-Methionine (R00946, EC 2.1.1.13). Catalysed by 5-methyltetrahydrofolate--homocysteine methyltransferase: PSMK_14570, PSMK_14580.

## Ornithine biosynthesis, glutamate => ornithine (module M00028, partly present)
1. L-Glutamate => N-Acetyl-L-glutamate. Acetyl-CoA + L-Glutamate <=> CoA + N-Acetyl-L-glutamate (R00259, EC 2.3.1.1). Catalysed by amino-acid N-acetyltransferase: PSMK_23310; glutamate N-acetyltransferase / amino-acid N-acetyltransferase: argJ (PSMK_29390).
2. N-Acetyl-L-glutamate => N-Acetyl-L-glutamate 5-phosphate. ATP + N-Acetyl-L-glutamate <=> ADP + N-Acetyl-L-glutamate 5-phosphate (R02649, EC 2.7.2.8). Catalysed by acetylglutamate kinase: argB (PSMK_14720).
3. N-Acetyl-L-glutamate 5-phosphate => N-Acetyl-L-glutamate 5-semialdehyde. N-Acetyl-L-glutamate 5-semialdehyde + Orthophosphate + NADP+ <=> N-Acetyl-L-glutamate 5-phosphate + NADPH + H+ (R03443, EC 1.2.1.38). Catalysed by N-acetyl-gamma-glutamyl-phosphate reductase: argC (PSMK_28590).
4. N-Acetyl-L-glutamate 5-semialdehyde => N-Acetylornithine. Reaction R02283. No gene is listed for this step.
5. N-Acetylornithine => L-Ornithine. N-Acetylornithine + L-Glutamate <=> L-Ornithine + N-Acetyl-L-glutamate (R02282, EC 2.3.1.35). Catalysed by glutamate N-acetyltransferase / amino-acid N-acetyltransferase: argJ.

## Isoleucine biosynthesis, pyruvate => 2-oxobutanoate (module M00535, partly present)
1. Pyruvate => (R)-2-Methylmalate. Reaction R07399. No gene is listed for this step.
2. (R)-2-Methylmalate => 2-Methylmaleate. (R)-2-Methylmalate <=> 2-Methylmaleate + H2O (R03896, EC 4.2.1.35). Catalysed by 3-isopropylmalate/(R)-2-methylmalate dehydratase large subunit: leuC (PSMK_18430); 3-isopropylmalate/(R)-2-methylmalate dehydratase small subunit: leuD (PSMK_07180).
3. 2-Methylmaleate => D-erythro-3-Methylmalate. 2-Methylmaleate + H2O <=> D-erythro-3-Methylmalate (R03898, EC 4.2.1.35). Catalysed by 3-isopropylmalate/(R)-2-methylmalate dehydratase large subunit: leuC; 3-isopropylmalate/(R)-2-methylmalate dehydratase small subunit: leuD.
4. D-erythro-3-Methylmalate => 2-Oxobutanoate. 2-Oxobutanoate + CO2 + NADH + H+ <=> D-erythro-3-Methylmalate + NAD+ (R00994, EC 1.1.1.85). Catalysed by 3-isopropylmalate dehydrogenase: leuB (PSMK_29260).

## Serine biosynthesis, glycerate-3P => serine (module M00020, partly present)
1. 3-Phospho-D-glycerate <=> 3-Phosphonooxypyruvate. 3-Phospho-D-glycerate + NAD+ <=> 3-Phosphonooxypyruvate + NADH + H+ (R01513, EC 1.1.1.95). Catalysed by D-3-phosphoglycerate dehydrogenase / 2-oxoglutarate reductase: serA (PSMK_05920).
2. 3-Phosphonooxypyruvate <=> O-Phospho-L-serine. O-Phospho-L-serine + 2-Oxoglutarate <=> 3-Phosphonooxypyruvate + L-Glutamate (R04173, EC 2.6.1.52). Catalysed by phosphoserine aminotransferase: serC (PSMK_19300).
3. O-Phospho-L-serine => L-Serine. Reaction R00582. No gene is listed for this step.

## Tyrosine biosynthesis, chorismate => arogenate => tyrosine (module M00040, partly present)
1. Chorismate <=> Prephenate (R01715, EC 5.4.99.5). Catalysed by chorismate mutase / prephenate dehydratase: pheA (PSMK_11990).
2. Prephenate => L-Arogenate. Reaction R01731. No gene is listed for this step.
3. L-Arogenate => L-Tyrosine. L-Arogenate + NAD+ <=> L-Tyrosine + CO2 + NADH + H+ (R00732, EC 1.3.1.43). Catalysed by cyclohexadieny/prephenate dehydrogenase: PSMK_05810.

## Formaldehyde assimilation, ribulose monophosphate pathway (module M00345, partly present)
1. D-Ribulose 5-phosphate + Formaldehyde <=> D-arabino-Hex-3-ulose 6-phosphate. Reaction R05338. No gene is listed for this step.
2. D-arabino-Hex-3-ulose 6-phosphate <=> D-Fructose 6-phosphate. Reaction R05339. No gene is listed for this step.
3. D-Fructose 6-phosphate <=> D-Fructose 1,6-bisphosphate. ATP + D-Fructose 6-phosphate <=> ADP + D-Fructose 1,6-bisphosphate (R00756, EC 2.7.1.11). Catalysed by ATP-dependent phosphofructokinase / diphosphate-dependent phosphofructokinase: PSMK_31710.
4. D-Fructose 1,6-bisphosphate <=> D-Glyceraldehyde 3-phosphate. D-Fructose 1,6-bisphosphate <=> Glycerone phosphate + D-Glyceraldehyde 3-phosphate (R01068, EC 4.1.2.13). Catalysed by fructose-bisphosphate aldolase, class II: fbaA (PSMK_29360).

## Further reactions
* L-Methionine => S-Adenosyl-L-methionine. Orthophosphate + Diphosphate + S-Adenosyl-L-methionine <=> ATP + L-Methionine + H2O (R00177, EC 2.5.1.6). Catalysed by S-adenosylmethionine synthetase: metK (PSMK_24540).
* O-Phospho-L-homoserine => L-Threonine. O-Phospho-L-homoserine + H2O <=> L-Threonine + Orthophosphate (R01466, EC 4.2.3.1). Catalysed by threonine synthase: thrC (PSMK_01090).
* Prephenate => Phenylpyruvate. Prephenate <=> Phenylpyruvate + H2O + CO2 (R01373, EC 4.2.1.51). Catalysed by chorismate mutase / prephenate dehydratase: pheA.
* Phenylpyruvate => L-Phenylalanine. L-Phenylalanine + 2-Oxoglutarate <=> Phenylpyruvate + L-Glutamate (R00694, EC 2.6.1.1, 2.6.1.9). Catalysed by aspartate aminotransferase: aspC (PSMK_20790); histidinol-phosphate aminotransferase: hisC.
* Prephenate => 3-(4-Hydroxyphenyl)pyruvate. Prephenate + NAD+ <=> 3-(4-Hydroxyphenyl)pyruvate + CO2 + NADH + H+ (R01728, EC 1.3.1.12). Catalysed by cyclohexadieny/prephenate dehydrogenase: PSMK_05810.
* 3-(4-Hydroxyphenyl)pyruvate => L-Tyrosine. L-Tyrosine + 2-Oxoglutarate <=> 3-(4-Hydroxyphenyl)pyruvate + L-Glutamate (R00734, EC 2.6.1.1, 2.6.1.9). Catalysed by aspartate aminotransferase: aspC; histidinol-phosphate aminotransferase: hisC.
* L-Arogenate => L-Phenylalanine. L-Arogenate <=> L-Phenylalanine + H2O + CO2 (R00691, EC 4.2.1.51). Catalysed by chorismate mutase / prephenate dehydratase: pheA.
* D-Ribose 5-phosphate => 5-Phospho-alpha-D-ribose 1-diphosphate. ATP + D-Ribose 5-phosphate <=> AMP + 5-Phospho-alpha-D-ribose 1-diphosphate (R01049, EC 2.7.6.1). Catalysed by ribose-phosphate pyrophosphokinase: prs (PSMK_26340).
* Pyruvate => Oxaloacetate. ATP + Pyruvate + HCO3- <=> ADP + Orthophosphate + Oxaloacetate (R00344, EC 6.4.1.1). Catalysed by pyruvate carboxylase subunit B: PSMK_15670.
* 3-Methyl-2-oxobutanoic acid => alpha-Isopropylmalate. alpha-Isopropylmalate + CoA <=> Acetyl-CoA + 3-Methyl-2-oxobutanoic acid + H2O (R01213, EC 2.3.3.13). Catalysed by 2-isopropylmalate synthase: PSMK_24180, leuA (PSMK_26540).
* alpha-Isopropylmalate => (2R,3S)-3-Isopropylmalate. (2R,3S)-3-Isopropylmalate <=> alpha-Isopropylmalate (R10170, EC 4.2.1.33). Catalysed by 3-isopropylmalate/(R)-2-methylmalate dehydratase large subunit: leuC; 3-isopropylmalate/(R)-2-methylmalate dehydratase small subunit: leuD.
* (2R,3S)-3-Isopropylmalate => 4-Methyl-2-oxopentanoate. (2R,3S)-3-Isopropylmalate + NAD+ <=> 4-Methyl-2-oxopentanoate + CO2 + NADH + H+ (R10052, EC 1.1.1.85). Catalysed by 3-isopropylmalate dehydrogenase: leuB.
* L-Aspartate <=> Oxaloacetate. L-Aspartate + 2-Oxoglutarate <=> Oxaloacetate + L-Glutamate (R00355, EC 2.6.1.1). Catalysed by aspartate aminotransferase: aspC.
* L-Aspartate => L-Asparagine. ATP + L-Aspartate + L-Glutamine + H2O <=> AMP + Diphosphate + L-Asparagine + L-Glutamate (R00578, EC 6.3.5.4). Catalysed by asparagine synthase (glutamine-hydrolysing): PSMK_22260.
* L-Glutamate => L-Glutamine. ATP + L-Glutamate + Ammonia <=> ADP + Orthophosphate + L-Glutamine (R00253, EC 6.3.1.2). Catalysed by glutamine synthetase: glnA (PSMK_05880), PSMK_13240, glnII (PSMK_17810).
* L-Glutamine => L-Glutamate. 2 L-Glutamate + NADP+ <=> L-Glutamine + 2-Oxoglutarate + NADPH + H+ (R00114, EC 1.4.1.13). Catalysed by glutamate synthase (NADPH) large chain: gltB (PSMK_26210); glutamate synthase (NADPH) small chain: gltD (PSMK_20440), gltD (PSMK_26200).
* Glycine <=> L-Serine. 5,10-Methylenetetrahydrofolate + Glycine + H2O <=> Tetrahydrofolate + L-Serine (R00945, EC 2.1.2.1). Catalysed by glycine hydroxymethyltransferase: glyA (PSMK_03930).
* (S)-1-Pyrroline-5-carboxylate => L-Proline. L-Proline + NAD+ <=> (S)-1-Pyrroline-5-carboxylate + NADH + H+ (R01248, EC 1.5.1.2). Catalysed by pyrroline-5-carboxylate reductase: proC.
* O-Phospho-L-serine => L-Cysteine. O-Phospho-L-serine + Hydrogen sulfide <=> L-Cysteine + Orthophosphate (R07274, EC 2.5.1.47). Catalysed by cysteine synthase: cysK.
* L-Histidinol => L-Histidine. L-Histidinol + 2 NAD+ + H2O <=> L-Histidine + 2 NADH + 2 H+ (R01158, EC 1.1.1.23). Catalysed by histidinol dehydrogenase: hisD.
* L-Leucine <=> 4-Methyl-2-oxopentanoate. L-Leucine + 2-Oxoglutarate <=> 4-Methyl-2-oxopentanoate + L-Glutamate (R01090, EC 2.6.1.42). Catalysed by branched-chain amino acid aminotransferase: PSMK_19370, ilvE.

## Modules complete in this genome
* Lysine biosynthesis, DAP aminotransferase pathway, aspartate => lysine (M00527)
* Valine/isoleucine biosynthesis, pyruvate => valine / 2-oxobutanoate => isoleucine (M00019)
* Cysteine biosynthesis, serine => cysteine (M00021)
* Shikimate pathway, phosphoenolpyruvate + erythrose-4P => chorismate (M00022)
* Citrate cycle, first carbon oxidation, oxaloacetate => 2-oxoglutarate (M00010)
* Glycolysis, core module involving three-carbon compounds (M00002)
* PRPP biosynthesis, ribose-5P => PRPP (M00005)
* Pentose phosphate pathway, non-oxidative phase, fructose-6P => ribose-5P (M00007)
* Proline biosynthesis, glutamate => proline (M00015)
* Leucine biosynthesis, 2-oxoisovalerate => 2-oxoisocaproate (M00432)
* Arginine biosynthesis, ornithine => arginine (M00844)
